Cardiolipin Biosynthesis CL(10:0/12:0/i-20:0/22:0) (SMP0176932, PW178624)

Organism: Homo sapiens
Category: Metabolite Pathway / Metabolic

Summary:
Cardiolipin (CL) is an important component of the inner mitochondrial membrane where it constitutes about 20% of the total lipid composition. It is essential for the optimal function of numerous enzymes that are involved in mitochondrial energy metabolism (Wikipedia). Cardiolipin biosynthesis occurs mainly in the mitochondria, but there also exists an alternative synthesis route for CDP-diacylglycerol that takes place in the endoplasmic reticulum. This second route may supplement this pathway. All membrane-localized enzymes are coloured dark green in the image. First, dihydroxyacetone phosphate (or glycerone phosphate) from glycolysis is used by the cytosolic enzyme glycerol-3-phosphate dehydrogenase [NAD(+)] to synthesize sn-glycerol 3-phosphate. Second, the mitochondrial outer membrane enzyme glycerol-3-phosphate acyltransferase esterifies an acyl-group to the sn-1 position of sn-glycerol 3-phosphate to form 1-acyl-sn-glycerol 3-phosphate (lysophosphatidic acid or LPA). Third, the enzyme 1-acyl-sn-glycerol-3-phosphate acyltransferase converts LPA into phosphatidic acid (PA or 1,2-diacyl-sn-glycerol 3-phosphate) by esterifying an acyl-group to the sn-2 position of the glycerol backbone. PA is then transferred to the inner mitochondrial membrane to continue cardiolipin synthesis. Fourth, magnesium-dependent phosphatidate cytidylyltransferase catalyzes the conversion of PA into CDP-diacylglycerol. Fifth, CDP-diacylglycerol--glycerol-3-phosphate 3-phosphatidyltransferase synthesizes phosphatidylglycerophosphate (PGP). Sixth, phosphatidylglycerophosphatase and protein-tyrosine phosphatase dephosphorylates PGP to form phosphatidylglycerol (PG). Last, cardiolipin synthase catalyzes the synthesis of cardiolipin by transferring a phosphatidyl group from a second CDP-diacylglycerol to PG. It requires a divalent metal cation cofactor.

References:
PMID 16678169, PMID 21173190, PMID 22409430, PMID 18238778, PMID 16460752, PMID 24549054, PMID 7772607, PMID 14702039, PMID 17974005